allOutput (diCenzo-GC/S_meliloti_pSymA_swapping): genome-scale metabolic model of an organism or community that the file does not name
File allOutput.mat in the GitHub repository diCenzo-GC/S_meliloti_pSymA_swapping.

The model has 1813 reactions, 1520 metabolites and 1567 genes. Metabolites by compartment: cytosol 1252, extracellular space 268.
The model file names no subsystems; reactions are grouped by the subsystem or pathway that their identifiers have in BiGG, VMH, KEGG or MetaCyc, so a group may be only a fragment of its pathway.

Subsystems (reactions, genes):
- Reactions with no subsystem: 448, 371
- Exchange and demand reactions: 292, 0
- Transport: 224, 419
- Purine metabolism: 71, 100
- Pyrimidine metabolism: 50, 45
- Porphyrin and chlorophyll metabolism: 43, 31
- Fatty acid biosynthesis: 38, 40
- Arginine and proline metabolism: 31, 35
- Glycine, serine and threonine metabolism: 30, 58
- Valine, leucine and isoleucine degradation: 25, 26
- Aminoacyl-tRNA biosynthesis: 21, 22
- Glycolysis / Gluconeogenesis: 20, 33
- Pentose phosphate pathway: 20, 33
- Glyoxylate and dicarboxylate metabolism: 19, 40
- Phenylalanine, tyrosine and tryptophan biosynthesis: 19, 20
- Fatty acid elongation: 18, 13
- Lipopolysaccharide biosynthesis: 18, 8
- Cysteine and methionine metabolism: 17, 18
- Amino sugar and nucleotide sugar metabolism: 16, 25
- Alanine, aspartate and glutamate metabolism: 16, 40
- Pentose and glucuronate interconversions: 16, 21
- Galactose metabolism: 16, 24
- Histidine metabolism: 16, 27
- Nicotinate and nicotinamide metabolism: 14, 18
- Ubiquinone and other terpenoid-quinone biosynthesis: 14, 9
- Folate biosynthesis: 13, 15
- Vitamin B6 metabolism: 12, 11
- Citrate cycle (TCA cycle): 12, 10
- Terpenoid backbone biosynthesis: 12, 6
- Pantothenate and CoA biosynthesis: 11, 10
- Starch and sucrose metabolism: 10, 7
- Pyruvate metabolism: 10, 18
- Lysine biosynthesis: 10, 9
- Riboflavin metabolism: 9, 7
- One carbon pool by folate: 9, 13
- Valine, leucine and isoleucine biosynthesis: 9, 6
- Streptomycin biosynthesis: 7, 18
- Propanoate metabolism: 7, 7
- Methane metabolism: 7, 11
- Thiamine metabolism: 7, 10
- Fructose and mannose metabolism: 7, 11
- Benzoate degradation: 7, 9
- Glutathione metabolism: 6, 11
- Lysine degradation: 6, 7
- Phenylalanine metabolism: 6, 10
- Glycerophospholipid metabolism: 6, 7
- Glycerolipid metabolism: 6, 20
- Inositol phosphate metabolism: 6, 7
- Peptidoglycan biosynthesis: 6, 4
- Carbon fixation in photosynthetic organisms: 5, 12
- Nitrogen metabolism: 5, 17
- Fatty Acid Degradation: 5, 14
- Tyrosine metabolism: 5, 4
- Ascorbate and aldarate metabolism: 5, 2
- beta-Alanine metabolism: 4, 5
- Biotin metabolism: 4, 4
- D-Glutamine and D-glutamate metabolism: 3, 3
- D-Alanine metabolism: 3, 4
- Sulfur metabolism: 3, 3
- L-idonate degradation: 3, 2
- Carotenoid biosynthesis: 3, 1
- Naphthalene degradation: 3, 1
- (aminomethyl)phosphonate degradation: 2, 2
- Butanoate metabolism: 2, 9
- Taurine and hypotaurine metabolism: 2, 2
- Phosphonate and phosphinate metabolism: 2, 2
- superpathway of chorismate metabolism: 2, 1
- Cyanoamino acid metabolism: 2, 2
- Tryptophan metabolism: 2, 2
- Synthesis and degradation of ketone bodies: 2, 2
- Butirosin and neomycin biosynthesis: 2, 1
- long-chain fatty acid activation: 2, 6
- superpathway of fatty acid biosynthesis II (plant): 2, 3
- glycerol-3-phosphate to cytochrome bo oxidase electron transfer: 2, 1
- Lipid A-core biosynthesis (E. coli K-12): 2, 0
- superoxide radicals degradation: 1, 2
- Carbon fixation pathways in prokaryotes: 1, 4
- Dioxin degradation: 1, 1
- pentose phosphate pathway (oxidative branch) I: 1, 1
- trehalose biosynthesis I: 1, 1
- choline-O-sulfate degradation: 1, 1
- superpathway of (Kdo)2-lipid A biosynthesis: 1, 1
- succinoglycan biosynthesis: 1, 1
- superpathway of trimethylamine degradation: 1, 1
- L-lysine biosynthesis I: 1, 4
- Tropane, piperidine and pyridine alkaloid biosynthesis: 1, 0
- L-valine degradation I: 1, 1
- Aminobenzoate degradation: 1, 7
- Biosynthesis of siderophore group nonribosomal peptides: 1, 1
- Selenocompound metabolism: 1, 1
- aminopropanol phosphate biosynthesis II: 1, 0
- catechol degradation to beta-ketoadipate: 1, 1
- Polycyclic aromatic hydrocarbon degradation: 1, 1
- molybdenum cofactor biosynthesis: 1, 3
- superpathway of histidine, purine, and pyrimidine biosynthesis: 1, 1
- aerobic respiration I (cytochrome c): 1, 2
- ATP biosynthesis: 1, 10
- superpathway of phospholipid biosynthesis I (bacteria): 1, 2

Biomass reaction Bulk soil biomass reaction: 0.0001 CoA + 0.0001 NADH + 0.0001 NAD + 0.0001 NADP + 0.0001 NADPH + 0.0001 Pyridoxal phosphate + 0.0001 Mg + 0.0001 fe3 + 0.0001 Fe2+ + 0.0001 K+ + 0.0001 Zn2+ + 0.017751 Peptidoglycan polymer (n subunits) + 0.0001 Ubiquinone-8 + 0.0001 GSH + 5.2742e-05 Spermidine + 0.0001 Mn2+ + 0.0001 Tetrahydrofolate + 0.0001 FAD + 0.0001 FADH2 + 0.0001 TPP + 0.012899 Phosphatidylglycerol dioctadec-11-enoyl + 0.0001 5-10-Methylenetetrahydrofolate + 0.00026356 Putrescine + 0.0001 PAN + 0.02467 Glycogen + 0.0001 Calomide + 0.0001 Co2+ + 0.0001 Folate + 0.0033073 1,2-Diacyl-sn-glycerol dioctadec-11-enoyl + 0.0001 Riboflavin + 0.043525 phosphatidylethanolamine dioctadec-11-enoyl + 0.0001 Na+ + 0.0001 BIOT + 0.0001 Holo-[carboxylase] + 0.0001 Oxidized glutathione + 0.0001 Ca2+ + 0.0071853 core oligosaccharide lipid A + 0.0027253 cardiolipin tetraoctadec-11-enoyl + 0.097369 Lecithin + 0.0033778 cpdOL + 1.0222 Poly-beta-hydroxybutyrate + 0.024919 cpdEPSLn + 0.0062297 cpdEPSHn + 0.00090612 DNA + 0.0022966 RNA + 0.00045458 Protein => Biomass + 0.02467 glycogen(n-1) + 0.017751 Peptidoglycan polymer (n-1 subunits) + 1.0222 ((R)-3-Hydroxybutanoyl)(n-2) + 0.024919 cpdEPSLn1 + 0.0062297 cpdEPSHn1

Biomass reaction Rhizosphere soil biomass reaction: 0.017751 Peptidoglycan polymer (n subunits) + 5.2742e-05 Spermidine + 0.012899 Phosphatidylglycerol dioctadec-11-enoyl + 0.00026356 Putrescine + 0.02467 Glycogen + 0.0033073 1,2-Diacyl-sn-glycerol dioctadec-11-enoyl + 0.043525 phosphatidylethanolamine dioctadec-11-enoyl + 0.0071853 core oligosaccharide lipid A + 0.0027253 cardiolipin tetraoctadec-11-enoyl + 0.097369 Lecithin + 0.0033778 cpdOL + 1.0222 Poly-beta-hydroxybutyrate + 0.049837 cpdEPSLn + 0.012459 cpdEPSHn + 0.00090612 DNA + 0.0022966 RNA + 0.00045458 Protein + 0.0008927 cpdNodF => Biomass + 0.02467 glycogen(n-1) + 0.017751 Peptidoglycan polymer (n-1 subunits) + 1.0222 ((R)-3-Hydroxybutanoyl)(n-2) + 0.049837 cpdEPSLn1 + 0.012459 cpdEPSHn1